Glutathione metabolism in Saccharomyces cerevisiae S288C
Subsystem of The Consensus Genome-Scale Metabolic Model of Yeast (uditakankananonononono/weird-11-ai-evolved-biofactories), a genome-scale metabolic model of Saccharomyces cerevisiae S288C. It holds 26 reactions and 33 genes.

reaction | equation | compartment | EC | gene rule | PMID
hydrogen peroxide reductase (thioredoxin) | H+ + hydrogen peroxide + TRX1 -> 2 H2O + TRX1 disulphide | peroxisome | 1.11.1.15 | (TRX2 and AHP1) or (TRX1 and AHP1) | 14640681
thioredoxin | H+ + hydrogen peroxide + TRX1 -> 2 H2O + TRX1 disulphide | nucleus | 1.11.1.15 | (TRX2 and DOT5) or (DOT5 and TRX1) | 12730197
Glutathione S-transferase 1 (EC 2.5.1.18) (GST-I) | RX + glutathione <-> HX + R-S-glutathione | endoplasmic reticulum | 2.5.1.18 | GTT1 | -
Glutathione S-transferase omega-like 2 (EC 2.5.1.18) (Extracellular mutant protein 4) (Glutathione-dependent dehydroascorbate reductase) (EC 1.8.5.1) | RX + glutathione <-> HX + R-S-glutathione | peroxisome | 2.5.1.18 | GTO1 | -
Glutathione S-transferase omega-like 2 (EC 2.5.1.18) (Extracellular mutant protein 4) (Glutathione-dependent dehydroascorbate reductase) (EC 1.8.5.1) | 2 glutathione + dehydroascorbate <-> glutathione disulfide + ascorbate | peroxisome | 2.5.1.18, 1.8.5.1 | GTO1 | -
Cys-Gly metallodipeptidase DUG1 (EC 3.4.13.-) (Deficient in utilization of glutathione protein 1) (GSH degradosomal complex subunit DUG1) | H2O + R-S-Cysteinylglycine <-> L-glycine + S-Substituted L-cysteine | cytoplasm | 3.4.13.- | DUG1 | -
glutathione synthetase | ATP + L-gamma-glutamyl-L-cysteine + L-glycine -> ADP + glutathione + H+ + phosphate | cytoplasm | 6.3.2.3 | GSH2 | -
g-glutamyltransferase | glutathione + L-alanine -> L-cysteinylglycine + L-gamma-glutamyl-L-alanine | cytoplasm | 2.3.2.2, 3.4.19.13 | ECM38 | -
L-cysteinylglycine dipeptidase | H2O + L-cysteinylglycine <-> L-cysteine + L-glycine | cytoplasm | 3.4.13.- | DUG1 | -
gamma-glutamylcysteine synthetase | ATP + L-cysteine + L-glutamate -> ADP + H+ + L-gamma-glutamyl-L-cysteine + phosphate | cytoplasm | 6.3.2.2 | GSH1 | -
Deaminated glutathione amidase (dGSH amidase) (EC 3.5.1.-) (Nitrilase homolog 1) | H2O + N-(4-oxoglutarate)-L-cysteinylglycine <-> 2-oxoglutarate + L-cysteinylglycine | cytoplasm | 3.5.1.- | NIT2 | -
glutathione peridoxase | 2 glutathione + hydrogen peroxide -> glutathione disulfide + 2 H2O | cytoplasm | 1.11.1.15, 1.11.1.9 | URE2 or GPX2 or GRX1 or GRX2 or HYR1 or GPX1 | -
glutathione oxidoreductase | glutathione disulfide + H+ + NADPH -> 2 glutathione + NADP(+) | cytoplasm | 1.8.1.7 | (GRX1 and GLR1) or (GRX3 and GLR1) or (GRX2 and GLR1) or (GRX4 and GLR1) | -
(5-glutamyl)-peptide:amino-acid 5-glutamyltransferase | glutathione + H2O -> L-cysteinylglycine + L-glutamate | cytoplasm | 3.4.-.- | DUG2 and DUG3 | -
Glutathione-specific gamma-glutamylcyclotransferase (Gamma-GCG) (EC 4.3.2.-) | glutathione -> L-cysteinylglycine + 5-oxo-L-proline | cytoplasm | 4.3.2.- | GCG1 | -
5-oxo-L-proline amidohydrolase (ATP-hydrolysing) | ATP + 2 H2O + 5-oxo-L-proline -> ADP + H+ + L-glutamate + phosphate | cytoplasm | 3.5.2.9 | OXP1 | -
Glutathione S-transferase 1 (EC 2.5.1.18) (GST-I) | glutathione + RX <-> HX + R-S-glutathione | cytoplasm | 2.5.1.18 | GTO3 or ECM4 | -
glutathione:dehydroascorbate oxidoreductase | 2 glutathione + dehydroascorbate <-> glutathione disulfide + ascorbate | cytoplasm | 2.5.1.18, 1.8.5.1 | ECM4 | -
Deaminated glutathione amidase (dGSH amidase) (EC 3.5.1.-) (Nitrilase homolog 1) | H2O + N-(4-oxoglutarate)-L-cysteinylglycine <-> 2-oxoglutarate + L-cysteinylglycine | mitochondrion | 3.5.1.- | NIT2 | -
glutathione oxidoreductase | glutathione disulfide + H+ + NADPH -> 2 glutathione + NADP(+) | mitochondrion | 1.8.1.7 | GRX5 and GLR1 | 14672937
glutathione peroxidase, mitochondria | 2 glutathione + hydrogen peroxide -> glutathione disulfide + 2 H2O | mitochondrion | - | GRX5 | 12138088
Glutathione S-transferase 1 (EC 2.5.1.18) (GST-I) | glutathione + RX <-> HX + R-S-glutathione | mitochondrion | 2.5.1.18 | GTT2 | -
hydrogen peroxide reductase (thioredoxin) | H+ + hydrogen peroxide + TRX1 -> 2 H2O + TRX1 disulphide | cytoplasm | 1.11.1.15 | (TSA2 and TRX2) or (TSA2 and TRX1) | 15210711
thioredoxin reductase (NADPH) | NADPH + TRX1 disulphide -> NADP(+) + TRX1 | cytoplasm | 1.8.1.9 | (TRR1 and TRX2) or (TRR1 and TRX1) or TRR1 | -
hydrogen peroxide reductase (thioredoxin) | H+ + hydrogen peroxide + TRX1 -> 2 H2O + TRX1 disulphide | mitochondrion | 1.11.1.15 | PRX1 and TRX3 | 10821871
thioredoxin reductase (NADPH) | NADPH + TRX1 disulphide -> NADP(+) + TRX1 | mitochondrion | 1.8.1.7, 1.8.1.9 | (TRX3 and TRR2) or (TRX3 and GLR1) | 15701801

Genes: ECM38, GSH1, GRX1, GLR1, GRX3, GRX2, GRX4, GRX5, URE2, GPX2, HYR1, GPX1, GSH2, TSA2, TRX2, TRX1, PRX1, TRX3, AHP1, DOT5, TRR1, TRR2, DUG2, DUG3, GCG1, GTT1, GTO3, ECM4, GTT2, OXP1, GTO1, DUG1, NIT2